alpha-Linolenic acid metabolism - Arthrobacter sp. YN
KEGG pathway arn00592
Organism: Arthrobacter sp. YN (Prokaryotes > Bacteria > Actinomycetota > Arthrobacter)
Genes are placed on KEGG's reference pathway by orthology. The organism may not use every step.
Only part of this genome's gene assignments is listed here.
Class: Metabolism > Lipid metabolism

[Reactions]
* OPC8-CoA => trans-2-Enoyl-OPC8-CoA. OPC8-CoA + FAD <=> trans-2-Enoyl-OPC8-CoA + FADH2 (R07888, EC 1.3.3.6). Catalysed by acyl-CoA oxidase: CGK93_12455.
* 3-Oxo-OPC8-CoA => OPC6-CoA. OPC6-CoA + Acetyl-CoA <=> CoA + 3-Oxo-OPC8-CoA (R07891, EC 2.3.1.16). Catalysed by acetyl-CoA acyltransferase: CGK93_09235.
* OPC6-CoA => trans-2-Enoyl-OPC6-CoA. OPC6-CoA + FAD <=> trans-2-Enoyl-OPC6-CoA + FADH2 (R07892, EC 1.3.3.6). Catalysed by acyl-CoA oxidase: CGK93_12455.
* 3-Oxo-OPC6-CoA => OPC4-CoA. OPC4-CoA + Acetyl-CoA <=> CoA + 3-Oxo-OPC6-CoA (R07895, EC 2.3.1.16). Catalysed by acetyl-CoA acyltransferase: CGK93_09235.
* OPC4-CoA => trans-2-Enoyl-OPC4-CoA. OPC4-CoA + FAD <=> trans-2-Enoyl-OPC4-CoA + FADH2 (R07896, EC 1.3.3.6). Catalysed by acyl-CoA oxidase: CGK93_12455.
* 3-Oxo-OPC4-CoA => (+)-7-Isojasmonic acid CoA. (+)-7-Isojasmonic acid CoA + Acetyl-CoA <=> CoA + 3-Oxo-OPC4-CoA (R07899, EC 2.3.1.16). Catalysed by acetyl-CoA acyltransferase: CGK93_09235.
